# Biosynthesis of siderophore group nonribosomal peptides - Klebsiella pneumoniae subsp. pneumoniae 1084 (serotype K1)
KEGG pathway kpp01053
Organism: Klebsiella pneumoniae subsp. pneumoniae 1084 (serotype K1) (Prokaryotes > Bacteria > Enterobacteria > Klebsiella)
The steps and any description are KEGG's general ones. This genome's genes are matched to them by orthology.
Class: Metabolism > Metabolism of terpenoids and polyketides

Reactions:
- Chorismate <=> Isochorismate (R01717, EC 5.4.4.2). Catalysed by isochorismate synthase: A79E_3629; menaquinone-specific isochorismate synthase: A79E_1439.
- Isochorismate => (2S,3S)-2,3-Dihydro-2,3-dihydroxybenzoate. Isochorismate + H2O <=> (2S,3S)-2,3-Dihydro-2,3-dihydroxybenzoate + Pyruvate (R03037, EC 3.3.2.1). Catalysed by bifunctional isochorismate lyase / aryl carrier protein: A79E_3627.
- (2S,3S)-2,3-Dihydro-2,3-dihydroxybenzoate => 2,3-Dihydroxybenzoate. (2S,3S)-2,3-Dihydro-2,3-dihydroxybenzoate + NAD+ <=> 2,3-Dihydroxybenzoate + NADH + H+ (R01505, EC 1.3.1.28). Catalysed by 2,3-dihydro-2,3-dihydroxybenzoate dehydrogenase: A79E_3626.
- 2,3-Dihydroxybenzoate => Enterochelin. 6 ATP + 3 2,3-Dihydroxybenzoate + 3 L-Serine <=> Enterochelin + 6 AMP + 6 Diphosphate (R07644, EC 6.3.2.14). Catalysed by bifunctional isochorismate lyase / aryl carrier protein: A79E_3627; enterobactin synthetase component D / holo-[acyl-carrier protein] synthase: A79E_3639; 2,3-dihydroxybenzoate---[aryl-carrier protein] ligase: A79E_3628; L-serine---[L-seryl-carrier protein] ligase: A79E_3635.
- Isochorismate => Salicylate. Isochorismate <=> Salicylate + Pyruvate (R06602, EC 4.2.99.21). Catalysed by salicylate synthetase: ybtS (A79E_1711).

Other genes on the map:
- [EC:6.3.2.14: 2.7.8.-]
- A79E_3625: Proofreading thioesterase in enterobactin biosynthesis EntH [K24147]
- ybtE (A79E_1702): iron aquisition 2,3-dihydroxybenzoate-AMP ligase [K04783; EC 6.3.2.-]
- irp2 (A79E_1706): Irp2 [K04784]
- ybtU (A79E_1704): Irp3 [K04785]
- irp1 (A79E_1705): Irp1 [K04786]
